One subsystem of P3_G1 (Mvgnu/glyclact), a genome-scale metabolic model of an organism or community that the file does not name: 5 reactions and 2 genes.
The model file names no subsystems; reactions are grouped by the subsystem or pathway that their identifiers have in BiGG, VMH, KEGG or MetaCyc, so a group may be only a fragment of its pathway.

1. Dihydropyrimidinase (5,6-dihydrouracil), EC 3.5.2.2
   5,6-dihydrouracil + H2O => N-Carbamoyl-beta-alanine + H+  (cytosol)

2. B-ureidopropionase, EC 3.5.1.6
   N-Carbamoyl-beta-alanine + H2O + 2 H+ => Beta-Alanine + CO2 + Ammonium  (cytosol)
   Genes: GNFGEFAM_01438

3. Dihydropyrimidinase (dihydrothymine), EC 3.5.2.2
   5,6-Dihydrothymine + H2O => 3-Ureidoisobutyrate + H+  (cytosol)

4. Beta-ureidopropionase (D-3-amino-isobutanoate forming)
   3-Ureidoisobutyrate + H2O + 2 H+ => D-3-Amino-isobutanoate + CO2 + Ammonium  (cytosol)
   Genes: GNFGEFAM_02365

5. Dihydrothymin dehydrogenase (NADP), EC 1.3.1.2
   5,6-Dihydrothymine + NADP+ <=> H+ + NADPH + Thymine  (cytosol)

Genes: GNFGEFAM_02365, GNFGEFAM_01438

Subsystem: Pyrimidine catabolism